Escherichia_coli_K12_SEED_model (yw595/SEED): Amino sugar and nucleotide sugar metabolism
Organism: Escherichia coli K-12
12 reactions and 11 genes.
The model file names no subsystems; reactions are grouped by the subsystem or pathway that their identifiers have in BiGG, VMH, KEGG or MetaCyc, so a group may be only a fragment of its pathway.

1. N-Acetylneuraminate pyruvate-lyase (rxn01322_2), EC 2.7.1.59, 4.1.3.3, 4.2.1.66
   Neu5Ac → Pyruvate + N-Acetyl-D-mannosamine  (cytosol)
   Genes: peg.3169

2. ATP:N-acyl-D-mannosamine 6-phosphotransferase (rxn01951_2), EC 2.7.1.60
   ATP + N-Acetyl-D-mannosamine → ADP + N-Acetylmannosamine 6-phosphate  (cytosol)
   Genes: peg.3166

3. N-Acetyl-D-glucosamine 6-phosphate 2-epimerase (rxn01506_2), EC 5.1.3.9
   N-Acetylmannosamine 6-phosphate → N-Acetyl-D-glucosamine 6-phosphate  (cytosol)
   Genes: peg.3167

4. N-Acetyl-D-glucosamine-6-phosphate amidohydrolase (rxn01484_2), EC 3.5.1.25
   H2O + N-Acetyl-D-glucosamine 6-phosphate → Acetate + D-Glucosamine phosphate  (cytosol)
   Genes: peg.667

5. D-Glucosamine-6-phosphate ketol-isomerase(deaminating) (rxn00552_2), EC 3.5.99.6
   H2O + D-Glucosamine phosphate → NH3 + D-fructose-6-phosphate  (cytosol)
   Genes: peg.668

6. D-Glucosamine 1-phosphate 1,6-phosphomutase (rxn01485_2), EC 5.4.2.2
   D-Glucosamine1-phosphate ⇌ D-Glucosamine phosphate  (cytosol)
   Genes: peg.3119

7. Acetyl-CoA:D-glucosamine-1-phosphate N-acetyltransferase (rxn03638_2), EC 2.3.1.4
   Acetyl-CoA + D-Glucosamine1-phosphate → CoA + H+ + N-Acetyl-D-glucosamine1-phosphate  (cytosol)
   Genes: peg.3667

8. UTP:N-acetyl-alpha-D-glucosamine-1-phosphate uridylyltransferase (rxn00293_2), EC 2.7.7.23
   UTP + N-Acetyl-D-glucosamine1-phosphate → PPi + UDP-N-acetylglucosamine  (cytosol)
   Genes: peg.3667

9. Phosphoenolpyruvate:UDP-N-acetyl-D-glucosamine (rxn00461_2), EC 2.5.1.7
   UDP-N-acetylglucosamine + Phosphoenolpyruvate → Phosphate + H+ + UDP-N-acetylglucosamine enolpyruvate  (cytosol)
   Genes: peg.3132

10. UDP-N-acetylmuramate:NADP+ oxidoreductase (rxn02285_2), EC 1.1.1.158, 1.3.1.98
   NADPH + H+ + UDP-N-acetylglucosamine enolpyruvate → NADP + UDP-MurNAc  (cytosol)
   Genes: peg.3888

11. UDP-N-acetyl-D-glucosamine 2-epimerase (rxn00297_2), EC 5.1.3.14
   UDP-N-acetylglucosamine → UDP-N-acetyl-D-mannosamine  (cytosol)
   Genes: peg.3715

12. UDP-N-acetyl-D-mannosamine:NAD+ 1-oxidoreductase (rxn02377_2), EC 1.1.1.-
   H2O + 2 NAD + UDP-N-acetyl-D-mannosamine → 2 NADH + 3 H+ + UDP-N-acetyl-D-mannosaminouronate  (cytosol)
   Genes: peg.3716

Genes: peg.667, peg.668, peg.3169, peg.3667, peg.3119, peg.3132, peg.3888, peg.3715, peg.3716, peg.3167, peg.3166